Pathway: Glutathione metabolism - Riemerella anatipestifer RA-CH-1
KEGG pathway rag00480
Organism: Riemerella anatipestifer RA-CH-1 (Prokaryotes > Bacteria > Bacteroidota > Riemerella)
Projected from a reference pathway through KEGG orthologs, so not all of it need apply to this organism.
Class: Metabolism > Metabolism of other amino acids

Reactions:
- Glutathione => Glutathione disulfide. Hydrogen peroxide + 2 Glutathione <=> Glutathione disulfide + 2 H2O (R00274, EC 1.11.1.9). Catalysed by glutathione peroxidase: B739_1201.
- Glutathione => Cys-Gly + L-Glutamate. Glutathione + H2O <=> Cys-Gly + L-Glutamate (R00494, EC 3.4.19.13). Catalysed by gamma-glutamyltranspeptidase / glutathione hydrolase: B739_1860.
- Cys-Gly => Glycine + L-Cysteine. Cys-Gly + H2O <=> L-Cysteine + Glycine (R00899, EC 3.4.11.2, 3.4.13.-). Catalysed by aminopeptidase N: B739_1328; dipeptidase D: B739_1478.
- Glutathione + L-Amino acid => (5-L-Glutamyl)-L-amino acid + Cys-Gly. Glutathione + L-Amino acid <=> Cys-Gly + (5-L-Glutamyl)-L-amino acid (R01262, EC 2.3.2.2). Catalysed by gamma-glutamyltranspeptidase / glutathione hydrolase: B739_1860.
- R-S-Glutathione => R-S-Cysteinylglycine + L-Glutamate. R-S-Glutathione + H2O <=> R-S-Cysteinylglycine + L-Glutamate (R03916, EC 2.3.2.2). Catalysed by gamma-glutamyltranspeptidase / glutathione hydrolase: B739_1860.
- R-S-Cysteinylglycine => S-Substituted L-cysteine + Glycine. R-S-Cysteinylglycine + H2O <=> S-Substituted L-cysteine + Glycine (R04951, EC 3.4.11.2, 3.4.13.-). Catalysed by aminopeptidase N: B739_1328; dipeptidase D: B739_1478.
- NADP+ => NADPH. Isocitrate + NADP+ <=> 2-Oxoglutarate + CO2 + NADPH + H+ (R00267, EC 1.1.1.42). Catalysed by isocitrate dehydrogenase: B739_1889.
